One subsystem of Universal-model-MNXref-all (YunliEricHsieh/IMIC), a genome-scale metabolic model of an organism or community that the file does not name: 9438 reactions (part 27 of 38).
The model file names no subsystems; reactions are grouped by the subsystem or pathway that their identifiers have in BiGG, VMH, KEGG or MetaCyc, so a group may be only a fragment of its pathway.

6455. MNXR174557_e
   H(+) [cytosol] + ADP [cytosol] + phosphate [cytosol] + 1-18:3-2-16:3-phosphatidate [extracellular space] ⇌ ATP [cytosol] + 1-18:3-2-16:3-phosphatidate [cytosol] + H2O [cytosol]

6456. MNXR174558_e
   H(+) [cytosol] + ADP [cytosol] + phosphate [cytosol] + 1-octadecanoyl-2-(9Z,12Z-octadecadienoyl)-sn-glycero-3-phosphate [extracellular space] ⇌ ATP [cytosol] + 1-octadecanoyl-2-(9Z,12Z-octadecadienoyl)-sn-glycero-3-phosphate [cytosol] + H2O [cytosol]

6457. MNXR174559_e
   H(+) [cytosol] + ADP [cytosol] + phosphate [cytosol] + 1,2-di-(9Z-octadecenoyl)-sn-glycero-3-phosphate [extracellular space] ⇌ ATP [cytosol] + 1,2-di-(9Z-octadecenoyl)-sn-glycero-3-phosphate [cytosol] + H2O [cytosol]

6458. MNXR174560_e
   H(+) [cytosol] + ADP [cytosol] + phosphate [cytosol] + PA(18:0/18:3(9Z,12Z,15Z)) [extracellular space] ⇌ ATP [cytosol] + PA(18:0/18:3(9Z,12Z,15Z)) [cytosol] + H2O [cytosol]

6459. MNXR174561_e
   H(+) [cytosol] + ADP [cytosol] + phosphate [cytosol] + 1-(9Z)-octadecenoyl-2-(9Z,12Z)-octadecadienoyl-sn-glycero-3-phosphate [extracellular space] ⇌ ATP [cytosol] + 1-(9Z)-octadecenoyl-2-(9Z,12Z)-octadecadienoyl-sn-glycero-3-phosphate [cytosol] + H2O [cytosol]

6460. MNXR174562_e
   H(+) [cytosol] + ADP [cytosol] + phosphate [cytosol] + 1,2-di-(9Z,12Z-octadecadienoyl)-sn-glycero-3-phosphate [extracellular space] ⇌ ATP [cytosol] + 1,2-di-(9Z,12Z-octadecadienoyl)-sn-glycero-3-phosphate [cytosol] + H2O [cytosol]

6461. MNXR174563_e
   H(+) [cytosol] + ADP [cytosol] + phosphate [cytosol] + PA(18:1(9Z)/18:3(9Z,12Z,15Z)) [extracellular space] ⇌ ATP [cytosol] + PA(18:1(9Z)/18:3(9Z,12Z,15Z)) [cytosol] + H2O [cytosol]

6462. MNXR174564_e
   H(+) [cytosol] + ADP [cytosol] + phosphate [cytosol] + 1-(9Z,12Z-octadecadienoyl)-2-(9Z,12Z,15Z-octadecatrienoyl)-sn-glycero-3-phosphate [extracellular space] ⇌ ATP [cytosol] + 1-(9Z,12Z-octadecadienoyl)-2-(9Z,12Z,15Z-octadecatrienoyl)-sn-glycero-3-phosphate [cytosol] + H2O [cytosol]

6463. MNXR174565_e
   H(+) [cytosol] + ADP [cytosol] + phosphate [cytosol] + 1,2-di-(9Z,12Z,15Z-octadecatrienoyl)-sn-glycero-3-phosphate [extracellular space] ⇌ ATP [cytosol] + 1,2-di-(9Z,12Z,15Z-octadecatrienoyl)-sn-glycero-3-phosphate [cytosol] + H2O [cytosol]

6464. MNXR174566_e
   H(+) [cytosol] + ADP [cytosol] + phosphate [cytosol] + PC(16:1(9Z)/18:3(9Z,12Z,15Z)) [extracellular space] ⇌ ATP [cytosol] + PC(16:1(9Z)/18:3(9Z,12Z,15Z)) [cytosol] + H2O [cytosol]

6465. MNXR174567_e
   H(+) [cytosol] + ADP [cytosol] + phosphate [cytosol] + 1-octadecanoyl-2-(9Z-octadecenoyl)-sn-glycero-3-phosphocholine [extracellular space] ⇌ ATP [cytosol] + 1-octadecanoyl-2-(9Z-octadecenoyl)-sn-glycero-3-phosphocholine [cytosol] + H2O [cytosol]

6466. MNXR174568_e
   H(+) [cytosol] + ADP [cytosol] + phosphate [cytosol] + 1-octadecanoyl-2-(9Z,12Z)-octadecadienoyl-sn-glycero-3-phosphocholine [extracellular space] ⇌ ATP [cytosol] + 1-octadecanoyl-2-(9Z,12Z)-octadecadienoyl-sn-glycero-3-phosphocholine [cytosol] + H2O [cytosol]

6467. MNXR174569_e
   H(+) [cytosol] + ADP [cytosol] + phosphate [cytosol] + 1-octadecanoyl-2-(9Z,12Z,15Z-octadecatrienoyl)-sn-glycero-3-phosphocholine [extracellular space] ⇌ ATP [cytosol] + 1-octadecanoyl-2-(9Z,12Z,15Z-octadecatrienoyl)-sn-glycero-3-phosphocholine [cytosol] + H2O [cytosol]

6468. MNXR174570_e
   H(+) [cytosol] + ADP [cytosol] + phosphate [cytosol] + 1-hexadecanoyl-2-(9Z-octadecenoyl)-sn-glycero-3-phosphoethanolamine [extracellular space] ⇌ ATP [cytosol] + 1-hexadecanoyl-2-(9Z-octadecenoyl)-sn-glycero-3-phosphoethanolamine [cytosol] + H2O [cytosol]

6469. MNXR174571_e
   H(+) [cytosol] + ADP [cytosol] + phosphate [cytosol] + 1-hexadecanoyl-2-(9Z,12Z-octadecadienoyl)-sn-glycero-3-phosphoethanolamine [extracellular space] ⇌ ATP [cytosol] + 1-hexadecanoyl-2-(9Z,12Z-octadecadienoyl)-sn-glycero-3-phosphoethanolamine [cytosol] + H2O [cytosol]

6470. MNXR174572_e
   H(+) [cytosol] + ADP [cytosol] + phosphate [cytosol] + PE(16:0/18:3(9Z,12Z,15Z)) [extracellular space] ⇌ ATP [cytosol] + PE(16:0/18:3(9Z,12Z,15Z)) [cytosol] + H2O [cytosol]

6471. MNXR174573_e
   H(+) [cytosol] + ADP [cytosol] + phosphate [cytosol] + 1-(9Z-hexadecenoyl)-2-(9Z,12Z-octadecadienoyl)-sn-glycero-3-phosphoethanolamine [extracellular space] ⇌ ATP [cytosol] + 1-(9Z-hexadecenoyl)-2-(9Z,12Z-octadecadienoyl)-sn-glycero-3-phosphoethanolamine [cytosol] + H2O [cytosol]

6472. MNXR174574_e
   H(+) [cytosol] + ADP [cytosol] + phosphate [cytosol] + 1-(9Z-hexadecenoyl)-2-(9Z,12Z,15Z-octadecatrienoyl)-sn-glycero-3-phosphoethanolamine [extracellular space] ⇌ ATP [cytosol] + 1-(9Z-hexadecenoyl)-2-(9Z,12Z,15Z-octadecatrienoyl)-sn-glycero-3-phosphoethanolamine [cytosol] + H2O [cytosol]

6473. MNXR174575_e
   H(+) [cytosol] + ADP [cytosol] + phosphate [cytosol] + 1-octadecanoyl-2-(9Z)-octadecenoyl-sn-glycero-3-phosphoethanolamine [extracellular space] ⇌ ATP [cytosol] + 1-octadecanoyl-2-(9Z)-octadecenoyl-sn-glycero-3-phosphoethanolamine [cytosol] + H2O [cytosol]

6474. MNXR174576_e
   H(+) [cytosol] + ADP [cytosol] + phosphate [cytosol] + 1-stearoyl-2-linoleoyl-sn-glycero-3-phosphoethanolamine zwitterion [extracellular space] ⇌ ATP [cytosol] + 1-stearoyl-2-linoleoyl-sn-glycero-3-phosphoethanolamine zwitterion [cytosol] + H2O [cytosol]

6475. MNXR174577_e
   H(+) [cytosol] + ADP [cytosol] + phosphate [cytosol] + 1,2-di-(9Z-octadecenoyl)-sn-glycero-3-phosphoethanolamine [extracellular space] ⇌ ATP [cytosol] + 1,2-di-(9Z-octadecenoyl)-sn-glycero-3-phosphoethanolamine [cytosol] + H2O [cytosol]

6476. MNXR174578_e
   H(+) [cytosol] + ADP [cytosol] + phosphate [cytosol] + 1-octadecanoyl-2-(9Z,12Z,15Z-octadecatrienoyl)-sn-glycero-3-phosphoethanolamine [extracellular space] ⇌ ATP [cytosol] + 1-octadecanoyl-2-(9Z,12Z,15Z-octadecatrienoyl)-sn-glycero-3-phosphoethanolamine [cytosol] + H2O [cytosol]

6477. MNXR174579_e
   H(+) [cytosol] + ADP [cytosol] + phosphate [cytosol] + 1-(9Z)-octadecenoyl-2-(9Z,12Z)-octadecadienoyl-sn-glycero-3-phosphoethanolamine [extracellular space] ⇌ ATP [cytosol] + 1-(9Z)-octadecenoyl-2-(9Z,12Z)-octadecadienoyl-sn-glycero-3-phosphoethanolamine [cytosol] + H2O [cytosol]

6478. MNXR174580_e
   H(+) [cytosol] + ADP [cytosol] + phosphate [cytosol] + 1,2-di-(9Z,12Z-octadecadienoyl)-sn-glycero-3-phosphoethanolamine [extracellular space] ⇌ ATP [cytosol] + 1,2-di-(9Z,12Z-octadecadienoyl)-sn-glycero-3-phosphoethanolamine [cytosol] + H2O [cytosol]

6479. MNXR174581_e
   H(+) [cytosol] + ADP [cytosol] + phosphate [cytosol] + PE(18:1(9Z)/18:3(9Z,12Z,15Z)) [extracellular space] ⇌ ATP [cytosol] + PE(18:1(9Z)/18:3(9Z,12Z,15Z)) [cytosol] + H2O [cytosol]

6480. MNXR174582_e
   H(+) [cytosol] + ADP [cytosol] + phosphate [cytosol] + 1-(9Z,12Z-octadecadienoyl)-2-(9Z,12Z,15Z-octadecatrienoyl)-sn-glycero-3-phosphoethanolamine [extracellular space] ⇌ ATP [cytosol] + 1-(9Z,12Z-octadecadienoyl)-2-(9Z,12Z,15Z-octadecatrienoyl)-sn-glycero-3-phosphoethanolamine [cytosol] + H2O [cytosol]

6481. MNXR174583_e
   H(+) [cytosol] + ADP [cytosol] + phosphate [cytosol] + PE(18:3(9Z,12Z,15Z)/18:3(9Z,12Z,15Z)) [extracellular space] ⇌ ATP [cytosol] + PE(18:3(9Z,12Z,15Z)/18:3(9Z,12Z,15Z)) [cytosol] + H2O [cytosol]

6482. MNXR174584_e
   H(+) [cytosol] + ADP [cytosol] + phosphate [cytosol] + 1-hexadecanoyl-2-(9Z-octadecenoyl)-sn-glycero-3-phospho-(1D-myo-inositol) [extracellular space] ⇌ ATP [cytosol] + 1-hexadecanoyl-2-(9Z-octadecenoyl)-sn-glycero-3-phospho-(1D-myo-inositol) [cytosol] + H2O [cytosol]

6483. MNXR174585_e
   H(+) [cytosol] + ADP [cytosol] + phosphate [cytosol] + 1-hexadecanoyl-2-(9Z,12Z-octadecadienoyl)-sn-glycero-3-phospho-(1D-myo-inositol) [extracellular space] ⇌ ATP [cytosol] + 1-hexadecanoyl-2-(9Z,12Z-octadecadienoyl)-sn-glycero-3-phospho-(1D-myo-inositol) [cytosol] + H2O [cytosol]

6484. MNXR174586_e
   H(+) [cytosol] + ADP [cytosol] + phosphate [cytosol] + 1-hexadecanoyl-2-(9Z,12Z,15Z-octadecatrienoyl)-sn-glycero-3-phospho-1D-myo-inositol [extracellular space] ⇌ ATP [cytosol] + 1-hexadecanoyl-2-(9Z,12Z,15Z-octadecatrienoyl)-sn-glycero-3-phospho-1D-myo-inositol [cytosol] + H2O [cytosol]

6485. MNXR174587_e
   H(+) [cytosol] + ADP [cytosol] + phosphate [cytosol] + 1-(9Z-hexadecenoyl)-2-(9Z,12Z,15Z-octadecatrienoyl)-sn-glycero-3-phospho-1D-myo-inositol [extracellular space] ⇌ ATP [cytosol] + 1-(9Z-hexadecenoyl)-2-(9Z,12Z,15Z-octadecatrienoyl)-sn-glycero-3-phospho-1D-myo-inositol [cytosol] + H2O [cytosol]

6486. MNXR174588_e
   H(+) [cytosol] + ADP [cytosol] + phosphate [cytosol] + 1-octadecanoyl-2-(9Z)-octadecenoyl-sn-glycero-3-phospho-1D-myo-inositol [extracellular space] ⇌ ATP [cytosol] + 1-octadecanoyl-2-(9Z)-octadecenoyl-sn-glycero-3-phospho-1D-myo-inositol [cytosol] + H2O [cytosol]

6487. MNXR174589_e
   H(+) [cytosol] + ADP [cytosol] + phosphate [cytosol] + 1-octadecanoyl-2-(9Z,12Z)-octadecadienoyl-sn-glycero-3-phospho-1D-myo-inositol [extracellular space] ⇌ ATP [cytosol] + 1-octadecanoyl-2-(9Z,12Z)-octadecadienoyl-sn-glycero-3-phospho-1D-myo-inositol [cytosol] + H2O [cytosol]

6488. MNXR174590_e
   H(+) [cytosol] + ADP [cytosol] + phosphate [cytosol] + 1-octadecanoyl-2-(9Z,12Z,15Z-octadecatrienoyl)-sn-glycero-3-phospho-1D-myo-inositol [extracellular space] ⇌ ATP [cytosol] + 1-octadecanoyl-2-(9Z,12Z,15Z-octadecatrienoyl)-sn-glycero-3-phospho-1D-myo-inositol [cytosol] + H2O [cytosol]

6489. MNXR174591_e
   H(+) [cytosol] + ADP [cytosol] + phosphate [cytosol] + 1-(9Z-octadecenoyl)-2-(9Z,12Z-octadecadienoyl)-sn-glycero-3-phospho-1D-myo-inositol [extracellular space] ⇌ ATP [cytosol] + 1-(9Z-octadecenoyl)-2-(9Z,12Z-octadecadienoyl)-sn-glycero-3-phospho-1D-myo-inositol [cytosol] + H2O [cytosol]

6490. MNXR174592_e
   H(+) [cytosol] + ADP [cytosol] + phosphate [cytosol] + 1,2-di-(9Z,12Z)-octadecadienoyl-sn-glycero-3-phospho-1D-myo-inositol [extracellular space] ⇌ ATP [cytosol] + 1,2-di-(9Z,12Z)-octadecadienoyl-sn-glycero-3-phospho-1D-myo-inositol [cytosol] + H2O [cytosol]

6491. MNXR174593_e
   H(+) [cytosol] + ADP [cytosol] + phosphate [cytosol] + 1-(9Z-octadecenoyl)-2-(9Z,12Z,15Z-octadecatrienoyl)-sn-glycero-3-phospho-1D-myo-inositol [extracellular space] ⇌ ATP [cytosol] + 1-(9Z-octadecenoyl)-2-(9Z,12Z,15Z-octadecatrienoyl)-sn-glycero-3-phospho-1D-myo-inositol [cytosol] + H2O [cytosol]

6492. MNXR174594_e
   H(+) [cytosol] + ADP [cytosol] + phosphate [cytosol] + 1-(9Z,12Z-octadecadienoyl)-2-(9Z,12Z,15Z-octadecatrienoyl)-sn-glycero-3-phospho-1D-myo-inositol [extracellular space] ⇌ ATP [cytosol] + 1-(9Z,12Z-octadecadienoyl)-2-(9Z,12Z,15Z-octadecatrienoyl)-sn-glycero-3-phospho-1D-myo-inositol [cytosol] + H2O [cytosol]

6493. MNXR174595_e
   H(+) [cytosol] + ADP [cytosol] + phosphate [cytosol] + 1,2-di-(9Z,12Z,15Z-octadecatrienoyl)-sn-glycero-3-phospho-1D-myo-inositol [extracellular space] ⇌ ATP [cytosol] + 1,2-di-(9Z,12Z,15Z-octadecatrienoyl)-sn-glycero-3-phospho-1D-myo-inositol [cytosol] + H2O [cytosol]

6494. MNXR174596_e
   H(+) [cytosol] + ADP [cytosol] + phosphate [cytosol] + 1-hexadecanoyl-2-(9Z-octadecenoyl)-sn-glycero-3-phospho-L-serine [extracellular space] ⇌ ATP [cytosol] + 1-hexadecanoyl-2-(9Z-octadecenoyl)-sn-glycero-3-phospho-L-serine [cytosol] + H2O [cytosol]

6495. MNXR174597_e
   H(+) [cytosol] + ADP [cytosol] + phosphate [cytosol] + 1-hexadecanoyl-2-(9Z,12Z-octadecadienoyl)-sn-glycero-3-phospho-L-serine [extracellular space] ⇌ ATP [cytosol] + 1-hexadecanoyl-2-(9Z,12Z-octadecadienoyl)-sn-glycero-3-phospho-L-serine [cytosol] + H2O [cytosol]

6496. MNXR174598_e
   H(+) [cytosol] + ADP [cytosol] + phosphate [cytosol] + 1-hexadecanoyl-2-(9Z,12Z,15Z-octadecatrienoyl)-sn-glycero-3-phospho-L-serine [extracellular space] ⇌ ATP [cytosol] + 1-hexadecanoyl-2-(9Z,12Z,15Z-octadecatrienoyl)-sn-glycero-3-phospho-L-serine [cytosol] + H2O [cytosol]

6497. MNXR174599_e
   H(+) [cytosol] + ADP [cytosol] + phosphate [cytosol] + 1-(9Z-hexadecenoyl)-2-(9Z,12Z,15Z-octadecatrienoyl)-sn-glycero-3-phospho-L-serine [extracellular space] ⇌ ATP [cytosol] + 1-(9Z-hexadecenoyl)-2-(9Z,12Z,15Z-octadecatrienoyl)-sn-glycero-3-phospho-L-serine [cytosol] + H2O [cytosol]

6498. MNXR174600_e
   H(+) [cytosol] + ADP [cytosol] + phosphate [cytosol] + 1-octadecanoyl-2-(9Z-octadecenoyl)-sn-glycero-3-phospho-L-serine [extracellular space] ⇌ ATP [cytosol] + 1-octadecanoyl-2-(9Z-octadecenoyl)-sn-glycero-3-phospho-L-serine [cytosol] + H2O [cytosol]

6499. MNXR174601_e
   H(+) [cytosol] + ADP [cytosol] + phosphate [cytosol] + 1-octadecanoyl-2-(9Z,12Z-octadecadienoyl)-sn-glycero-3-phosphoserine [extracellular space] ⇌ ATP [cytosol] + 1-octadecanoyl-2-(9Z,12Z-octadecadienoyl)-sn-glycero-3-phosphoserine [cytosol] + H2O [cytosol]

6500. MNXR174602_e
   H(+) [cytosol] + ADP [cytosol] + phosphate [cytosol] + 1-(9Z-octadecenoyl)-2-(9Z,12Z-octadienoyl)-sn-glycero-3-phospho-L-serine [extracellular space] ⇌ ATP [cytosol] + 1-(9Z-octadecenoyl)-2-(9Z,12Z-octadienoyl)-sn-glycero-3-phospho-L-serine [cytosol] + H2O [cytosol]

6501. MNXR174603_e
   H(+) [cytosol] + ADP [cytosol] + phosphate [cytosol] + PS(18:0/18:3(9Z,12Z,15Z)) [extracellular space] ⇌ ATP [cytosol] + PS(18:0/18:3(9Z,12Z,15Z)) [cytosol] + H2O [cytosol]

6502. MNXR174604_e
   H(+) [cytosol] + ADP [cytosol] + phosphate [cytosol] + PS(18:2(9Z,12Z)/18:2(9Z,12Z)) [extracellular space] ⇌ ATP [cytosol] + PS(18:2(9Z,12Z)/18:2(9Z,12Z)) [cytosol] + H2O [cytosol]

6503. MNXR174605_e
   H(+) [cytosol] + ADP [cytosol] + phosphate [cytosol] + 1-(9Z,12Z-octadecadienoyl)-2-(9Z,12Z,15Z-octadecatrienoyl)-sn-glycero-3-phospho-L-serine [extracellular space] ⇌ ATP [cytosol] + 1-(9Z,12Z-octadecadienoyl)-2-(9Z,12Z,15Z-octadecatrienoyl)-sn-glycero-3-phospho-L-serine [cytosol] + H2O [cytosol]

6504. MNXR174606_e
   H(+) [cytosol] + ADP [cytosol] + phosphate [cytosol] + 1,2-di-(9Z,12Z,15Z-octadecatrienoyl)-sn-glycero-3-phospho-L-serine [extracellular space] ⇌ ATP [cytosol] + 1,2-di-(9Z,12Z,15Z-octadecatrienoyl)-sn-glycero-3-phospho-L-serine [cytosol] + H2O [cytosol]

6505. MNXR174612_e
   H(+) [cytosol] + ADP [cytosol] + phosphate [cytosol] + LysoPC(18:3(9Z,12Z,15Z)) [extracellular space] ⇌ ATP [cytosol] + LysoPC(18:3(9Z,12Z,15Z)) [cytosol] + H2O [cytosol]

6506. MNXR174613_e
   H(+) [cytosol] + ADP [cytosol] + phosphate [cytosol] + 1-hexadecanoyl-sn-glycero-3-phosphoethanolamine [extracellular space] ⇌ ATP [cytosol] + 1-hexadecanoyl-sn-glycero-3-phosphoethanolamine [cytosol] + H2O [cytosol]

6507. MNXR174614_e
   H(+) [cytosol] + ADP [cytosol] + phosphate [cytosol] + PE(16:1(9Z)/0:0) [extracellular space] ⇌ ATP [cytosol] + PE(16:1(9Z)/0:0) [cytosol] + H2O [cytosol]

6508. MNXR174615_e
   H(+) [cytosol] + ADP [cytosol] + phosphate [cytosol] + 1-(9Z-octadecenoyl)-sn-glycero-3-phosphoethanolamine [extracellular space] ⇌ ATP [cytosol] + 1-(9Z-octadecenoyl)-sn-glycero-3-phosphoethanolamine [cytosol] + H2O [cytosol]

6509. MNXR174616_e
   H(+) [cytosol] + ADP [cytosol] + phosphate [cytosol] + 1-linoleoyl-sn-glycero-3-phosphoethanolamine [extracellular space] ⇌ ATP [cytosol] + 1-linoleoyl-sn-glycero-3-phosphoethanolamine [cytosol] + H2O [cytosol]

6510. MNXR174617_e
   H(+) [cytosol] + ADP [cytosol] + phosphate [cytosol] + LysoPE(18:3(9Z,12Z,15Z)/0:0) [extracellular space] ⇌ ATP [cytosol] + LysoPE(18:3(9Z,12Z,15Z)/0:0) [cytosol] + H2O [cytosol]

6511. MNXR174619_e
   H(+) [cytosol] + ADP [cytosol] + phosphate [cytosol] + 2-16:1-lysophosphatidylglycerol [extracellular space] ⇌ ATP [cytosol] + 2-16:1-lysophosphatidylglycerol [cytosol] + H2O [cytosol]

6512. MNXR174620_e
   H(+) [cytosol] + ADP [cytosol] + phosphate [cytosol] + 1-(9Z-octadecenoyl)-sn-glycero-3-phospho-(1'-sn-glycerol) [extracellular space] ⇌ ATP [cytosol] + 1-(9Z-octadecenoyl)-sn-glycero-3-phospho-(1'-sn-glycerol) [cytosol] + H2O [cytosol]

6513. MNXR174621_e
   H(+) [cytosol] + ADP [cytosol] + phosphate [cytosol] + PG(18:2(9Z,12Z)/0:0) [extracellular space] ⇌ ATP [cytosol] + PG(18:2(9Z,12Z)/0:0) [cytosol] + H2O [cytosol]

6514. MNXR174622_e
   H(+) [cytosol] + ADP [cytosol] + phosphate [cytosol] + 1-(9Z,12Z,15Z-octadecatrienoyl)-sn-glycero-3-phospho-(1'-sn-glycerol) [extracellular space] ⇌ ATP [cytosol] + 1-(9Z,12Z,15Z-octadecatrienoyl)-sn-glycero-3-phospho-(1'-sn-glycerol) [cytosol] + H2O [cytosol]

6515. MNXR174623_e
   H(+) [cytosol] + ADP [cytosol] + phosphate [cytosol] + 1-(9Z,12Z,15Z-octadecatrienoyl)-2-hexadecanoyl-sn-glycero-3-phosphate [extracellular space] ⇌ ATP [cytosol] + 1-(9Z,12Z,15Z-octadecatrienoyl)-2-hexadecanoyl-sn-glycero-3-phosphate [cytosol] + H2O [cytosol]

6516. MNXR174624_e
   H(+) [cytosol] + ADP [cytosol] + phosphate [cytosol] + 1-linoleoyl-2-palmitoleoyl-sn-glycerol 3-phosphate [extracellular space] ⇌ ATP [cytosol] + 1-linoleoyl-2-palmitoleoyl-sn-glycerol 3-phosphate [cytosol] + H2O [cytosol]

6517. MNXR174625_e
   H(+) [cytosol] + ADP [cytosol] + phosphate [cytosol] + 1-18:3-2-16:1-phosphatidate [extracellular space] ⇌ ATP [cytosol] + 1-18:3-2-16:1-phosphatidate [cytosol] + H2O [cytosol]

6518. MNXR174626_e
   H(+) [cytosol] + ADP [cytosol] + phosphate [cytosol] + PC(20:0/18:2(9Z,12Z)) [extracellular space] ⇌ ATP [cytosol] + PC(20:0/18:2(9Z,12Z)) [cytosol] + H2O [cytosol]

6519. MNXR174627_e
   H(+) [cytosol] + ADP [cytosol] + phosphate [cytosol] + PC(20:1(11Z)/18:2(9Z,12Z)) [extracellular space] ⇌ ATP [cytosol] + PC(20:1(11Z)/18:2(9Z,12Z)) [cytosol] + H2O [cytosol]

6520. MNXR174628_e
   H(+) [cytosol] + ADP [cytosol] + phosphate [cytosol] + PC(20:0/18:3(9Z,12Z,15Z)) [extracellular space] ⇌ ATP [cytosol] + PC(20:0/18:3(9Z,12Z,15Z)) [cytosol] + H2O [cytosol]

6521. MNXR174629_e
   H(+) [cytosol] + ADP [cytosol] + phosphate [cytosol] + PC(20:1(11Z)/18:3(9Z,12Z,15Z)) [extracellular space] ⇌ ATP [cytosol] + PC(20:1(11Z)/18:3(9Z,12Z,15Z)) [cytosol] + H2O [cytosol]

6522. MNXR174630_e
   H(+) [cytosol] + ADP [cytosol] + phosphate [cytosol] + PC(20:2(11Z,14Z)/18:2(9Z,12Z)) [extracellular space] ⇌ ATP [cytosol] + PC(20:2(11Z,14Z)/18:2(9Z,12Z)) [cytosol] + H2O [cytosol]

6523. MNXR174631_e
   H(+) [cytosol] + ADP [cytosol] + phosphate [cytosol] + PC(20:2(11Z,14Z)/18:3(9Z,12Z,15Z)) [extracellular space] ⇌ ATP [cytosol] + PC(20:2(11Z,14Z)/18:3(9Z,12Z,15Z)) [cytosol] + H2O [cytosol]

6524. MNXR174632_e
   H(+) [cytosol] + ADP [cytosol] + phosphate [cytosol] + 1-(11Z,14Z,17Z-eicoastrienoyl)-2-(9Z,12Z,15Z-octadecatrienoyl)-sn-glycero-3-phosphocholine [extracellular space] ⇌ ATP [cytosol] + 1-(11Z,14Z,17Z-eicoastrienoyl)-2-(9Z,12Z,15Z-octadecatrienoyl)-sn-glycero-3-phosphocholine [cytosol] + H2O [cytosol]

6525. MNXR174633_e
   H(+) [cytosol] + ADP [cytosol] + phosphate [cytosol] + 1-(13Z-docosenoyl)-2-(9Z-octadecenoyl)-sn-glycero-3-phosphocholine [extracellular space] ⇌ ATP [cytosol] + 1-(13Z-docosenoyl)-2-(9Z-octadecenoyl)-sn-glycero-3-phosphocholine [cytosol] + H2O [cytosol]

6526. MNXR174634_e
   H(+) [cytosol] + ADP [cytosol] + phosphate [cytosol] + 1-docosanoyl-2-(9Z,12Z-octadecadienoyl)-sn-glycero-3-phosphocholine [extracellular space] ⇌ ATP [cytosol] + 1-docosanoyl-2-(9Z,12Z-octadecadienoyl)-sn-glycero-3-phosphocholine [cytosol] + H2O [cytosol]

6527. MNXR174635_e
   H(+) [cytosol] + ADP [cytosol] + phosphate [cytosol] + PC(22:0/18:3(9Z,12Z,15Z)) [extracellular space] ⇌ ATP [cytosol] + PC(22:0/18:3(9Z,12Z,15Z)) [cytosol] + H2O [cytosol]

6528. MNXR174636_e
   H(+) [cytosol] + ADP [cytosol] + phosphate [cytosol] + 1-(13Z-docosenoyl)-2-(9Z,12Z,15Z-octadecatrienoyl)-sn-glycero-3-phosphocholine [extracellular space] ⇌ ATP [cytosol] + 1-(13Z-docosenoyl)-2-(9Z,12Z,15Z-octadecatrienoyl)-sn-glycero-3-phosphocholine [cytosol] + H2O [cytosol]

6529. MNXR174637_e
   H(+) [cytosol] + ADP [cytosol] + phosphate [cytosol] + 1-(13Z,16Z-docosadienoyl)-2-(9Z,12Z,15Z-octadecatrienoyl)-sn-glycero-3-phosphocholine [extracellular space] ⇌ ATP [cytosol] + 1-(13Z,16Z-docosadienoyl)-2-(9Z,12Z,15Z-octadecatrienoyl)-sn-glycero-3-phosphocholine [cytosol] + H2O [cytosol]

6530. MNXR174638_e
   H(+) [cytosol] + ADP [cytosol] + phosphate [cytosol] + PE(20:0/18:2(9Z,12Z)) [extracellular space] ⇌ ATP [cytosol] + PE(20:0/18:2(9Z,12Z)) [cytosol] + H2O [cytosol]

6531. MNXR174639_e
   H(+) [cytosol] + ADP [cytosol] + phosphate [cytosol] + PE(20:1(11Z)/18:2(9Z,12Z)) [extracellular space] ⇌ ATP [cytosol] + PE(20:1(11Z)/18:2(9Z,12Z)) [cytosol] + H2O [cytosol]

6532. MNXR174640_e
   H(+) [cytosol] + ADP [cytosol] + phosphate [cytosol] + PE(20:0/18:3(9Z,12Z,15Z)) [extracellular space] ⇌ ATP [cytosol] + PE(20:0/18:3(9Z,12Z,15Z)) [cytosol] + H2O [cytosol]

6533. MNXR174641_e
   H(+) [cytosol] + ADP [cytosol] + phosphate [cytosol] + PE(20:1(11Z)/18:3(9Z,12Z,15Z)) [extracellular space] ⇌ ATP [cytosol] + PE(20:1(11Z)/18:3(9Z,12Z,15Z)) [cytosol] + H2O [cytosol]

6534. MNXR174642_e
   H(+) [cytosol] + ADP [cytosol] + phosphate [cytosol] + PE(20:2(11Z,14Z)/18:2(9Z,12Z)) [extracellular space] ⇌ ATP [cytosol] + PE(20:2(11Z,14Z)/18:2(9Z,12Z)) [cytosol] + H2O [cytosol]

6535. MNXR174643_e
   H(+) [cytosol] + ADP [cytosol] + phosphate [cytosol] + PE(20:2(11Z,14Z)/18:3(9Z,12Z,15Z)) [extracellular space] ⇌ ATP [cytosol] + PE(20:2(11Z,14Z)/18:3(9Z,12Z,15Z)) [cytosol] + H2O [cytosol]

6536. MNXR174644_e
   H(+) [cytosol] + ADP [cytosol] + phosphate [cytosol] + 1-(11Z,14Z,17Z-eicoastrienoyl)-2-(9Z,12Z,15Z-octadecatrienoyl)-sn-glycero-3-phosphoethanolamine [extracellular space] ⇌ ATP [cytosol] + 1-(11Z,14Z,17Z-eicoastrienoyl)-2-(9Z,12Z,15Z-octadecatrienoyl)-sn-glycero-3-phosphoethanolamine [cytosol] + H2O [cytosol]

6537. MNXR174645_e
   H(+) [cytosol] + ADP [cytosol] + phosphate [cytosol] + 1-docosanoyl-2-(9Z,12Z-octadecadienoyl)-sn-glycero-3-phosphoethanolamine [extracellular space] ⇌ ATP [cytosol] + 1-docosanoyl-2-(9Z,12Z-octadecadienoyl)-sn-glycero-3-phosphoethanolamine [cytosol] + H2O [cytosol]

6538. MNXR174646_e
   H(+) [cytosol] + ADP [cytosol] + phosphate [cytosol] + 1-docosanoyl-2-(9Z,12Z,15Z-octadecatrienoyl)-sn-glycero-3-phosphoethanolamine [extracellular space] ⇌ ATP [cytosol] + 1-docosanoyl-2-(9Z,12Z,15Z-octadecatrienoyl)-sn-glycero-3-phosphoethanolamine [cytosol] + H2O [cytosol]

6539. MNXR174647_e
   H(+) [cytosol] + ADP [cytosol] + phosphate [cytosol] + 1-tetracosanoyl-2-(9Z,12Z-octadecadienoyl)-sn-glycero-3-phosphoethanolamine [extracellular space] ⇌ ATP [cytosol] + 1-tetracosanoyl-2-(9Z,12Z-octadecadienoyl)-sn-glycero-3-phosphoethanolamine [cytosol] + H2O [cytosol]

6540. MNXR174648_e
   H(+) [cytosol] + ADP [cytosol] + phosphate [cytosol] + 1-tetracosanoyl-2-(9Z,12Z,15Z-octadecatrienoyl)-sn-glycero-3-phosphoethanolamine [extracellular space] ⇌ ATP [cytosol] + 1-tetracosanoyl-2-(9Z,12Z,15Z-octadecatrienoyl)-sn-glycero-3-phosphoethanolamine [cytosol] + H2O [cytosol]

6541. MNXR174649_e
   H(+) [cytosol] + ADP [cytosol] + phosphate [cytosol] + 1-(15Z-tetracosenoyl)-2-(9Z,12Z-octadecadienoyl)-sn-glycero-3-phosphoethanolamine [extracellular space] ⇌ ATP [cytosol] + 1-(15Z-tetracosenoyl)-2-(9Z,12Z-octadecadienoyl)-sn-glycero-3-phosphoethanolamine [cytosol] + H2O [cytosol]

6542. MNXR174650_e
   H(+) [cytosol] + ADP [cytosol] + phosphate [cytosol] + 1-(15Z-tetracosenoyl)-2-(9Z,12Z,15Z-octadecatrienoyl)-sn-glycero-3-phosphoethanolamine [extracellular space] ⇌ ATP [cytosol] + 1-(15Z-tetracosenoyl)-2-(9Z,12Z,15Z-octadecatrienoyl)-sn-glycero-3-phosphoethanolamine [cytosol] + H2O [cytosol]

6543. MNXR174651_e
   H(+) [cytosol] + ADP [cytosol] + phosphate [cytosol] + 1-eicosanoyl-2-(9Z-octadecenoyl)-sn-glycero-3-phospho-L-serine [extracellular space] ⇌ ATP [cytosol] + 1-eicosanoyl-2-(9Z-octadecenoyl)-sn-glycero-3-phospho-L-serine [cytosol] + H2O [cytosol]

6544. MNXR174652_e
   H(+) [cytosol] + ADP [cytosol] + phosphate [cytosol] + 1-eicosanoyl-2-(9Z,12Z-octadecadienoyl)-sn-glycero-3-phospho-L-serine [extracellular space] ⇌ ATP [cytosol] + 1-eicosanoyl-2-(9Z,12Z-octadecadienoyl)-sn-glycero-3-phospho-L-serine [cytosol] + H2O [cytosol]

6545. MNXR174653_e
   H(+) [cytosol] + ADP [cytosol] + phosphate [cytosol] + 1-eicosanoyl-2-(9Z,12Z,15Z-octadecatrienoyl)-sn-glycero-3-phospho-L-serine [extracellular space] ⇌ ATP [cytosol] + 1-eicosanoyl-2-(9Z,12Z,15Z-octadecatrienoyl)-sn-glycero-3-phospho-L-serine [cytosol] + H2O [cytosol]

6546. MNXR174654_e
   H(+) [cytosol] + ADP [cytosol] + phosphate [cytosol] + 1-(11Z-eicosenoyl)-2-(9Z,12Z-octadecadienoyl)-sn-glycero-3-phospho-L-serine [extracellular space] ⇌ ATP [cytosol] + 1-(11Z-eicosenoyl)-2-(9Z,12Z-octadecadienoyl)-sn-glycero-3-phospho-L-serine [cytosol] + H2O [cytosol]

6547. MNXR174655_e
   H(+) [cytosol] + ADP [cytosol] + phosphate [cytosol] + PS(20:1(11Z)/18:3(9Z,12Z,15Z)) [extracellular space] ⇌ ATP [cytosol] + PS(20:1(11Z)/18:3(9Z,12Z,15Z)) [cytosol] + H2O [cytosol]

6548. MNXR174656_e
   H(+) [cytosol] + ADP [cytosol] + phosphate [cytosol] + PS(20:2(11Z,14Z)/18:2(9Z,12Z)) [extracellular space] ⇌ ATP [cytosol] + PS(20:2(11Z,14Z)/18:2(9Z,12Z)) [cytosol] + H2O [cytosol]

6549. MNXR174657_e
   H(+) [cytosol] + ADP [cytosol] + phosphate [cytosol] + 1-(11Z,14Z-eicosadienoyl)-2-(9Z,12Z,15Z-octadecatrienoyl)-sn-glycero-3-phospho-L-serine [extracellular space] ⇌ ATP [cytosol] + 1-(11Z,14Z-eicosadienoyl)-2-(9Z,12Z,15Z-octadecatrienoyl)-sn-glycero-3-phospho-L-serine [cytosol] + H2O [cytosol]

6550. MNXR174658_e
   H(+) [cytosol] + ADP [cytosol] + phosphate [cytosol] + 1-(11Z,14Z,17Z-eicoastrienoyl)-2-(9Z,12Z,15Z-octadecatrienoyl)-sn-glycero-3-phospho-L-serine [extracellular space] ⇌ ATP [cytosol] + 1-(11Z,14Z,17Z-eicoastrienoyl)-2-(9Z,12Z,15Z-octadecatrienoyl)-sn-glycero-3-phospho-L-serine [cytosol] + H2O [cytosol]

6551. MNXR174659_e
   H(+) [cytosol] + ADP [cytosol] + phosphate [cytosol] + 1-docosanoyl-2-(9Z-octadecenoyl)-sn-glycero-3-phospho-L-serine [extracellular space] ⇌ ATP [cytosol] + 1-docosanoyl-2-(9Z-octadecenoyl)-sn-glycero-3-phospho-L-serine [cytosol] + H2O [cytosol]

6552. MNXR174660_e
   H(+) [cytosol] + ADP [cytosol] + phosphate [cytosol] + 1-docosanoyl-2-(9Z,12Z-octadecadienoyl)-sn-glycero-3-phospho-L-serine [extracellular space] ⇌ ATP [cytosol] + 1-docosanoyl-2-(9Z,12Z-octadecadienoyl)-sn-glycero-3-phospho-L-serine [cytosol] + H2O [cytosol]

6553. MNXR174661_e
   H(+) [cytosol] + ADP [cytosol] + phosphate [cytosol] + 1-docosanoyl-2-(9Z,12Z,15Z-octadecatrienoyl)-sn-glycero-3-phospho-L-serine [extracellular space] ⇌ ATP [cytosol] + 1-docosanoyl-2-(9Z,12Z,15Z-octadecatrienoyl)-sn-glycero-3-phospho-L-serine [cytosol] + H2O [cytosol]

6554. MNXR174662_e
   H(+) [cytosol] + ADP [cytosol] + phosphate [cytosol] + 1-(13Z-docosenoyl)-2-(9Z,12Z,15Z-octadecatrienoyl)-sn-glycero-3-phospho-L-serine [extracellular space] ⇌ ATP [cytosol] + 1-(13Z-docosenoyl)-2-(9Z,12Z,15Z-octadecatrienoyl)-sn-glycero-3-phospho-L-serine [cytosol] + H2O [cytosol]

6555. MNXR174663_e
   H(+) [cytosol] + ADP [cytosol] + phosphate [cytosol] + 1-tetracosanoyl-2-(9Z-octadecenoyl)-sn-glycero-3-phospho-L-serine [extracellular space] ⇌ ATP [cytosol] + 1-tetracosanoyl-2-(9Z-octadecenoyl)-sn-glycero-3-phospho-L-serine [cytosol] + H2O [cytosol]

6556. MNXR174664_e
   H(+) [cytosol] + ADP [cytosol] + phosphate [cytosol] + 1-tetracosanoyl-2-(9Z,12Z-octadecadienoyl)-sn-glycero-3-phospho-L-serine [extracellular space] ⇌ ATP [cytosol] + 1-tetracosanoyl-2-(9Z,12Z-octadecadienoyl)-sn-glycero-3-phospho-L-serine [cytosol] + H2O [cytosol]

6557. MNXR174665_e
   H(+) [cytosol] + ADP [cytosol] + phosphate [cytosol] + 1-tetracosanoyl-2-(9Z,12Z,15Z-octadecatrienoyl)-sn-glycero-3-phospho-L-serine [extracellular space] ⇌ ATP [cytosol] + 1-tetracosanoyl-2-(9Z,12Z,15Z-octadecatrienoyl)-sn-glycero-3-phospho-L-serine [cytosol] + H2O [cytosol]

6558. MNXR174666_e
   H(+) [cytosol] + ADP [cytosol] + phosphate [cytosol] + 1-(15Z-tetracosenoyl)-2-(9Z,12Z-octadecadienoyl)-sn-glycero-3-phospho-L-serine [extracellular space] ⇌ ATP [cytosol] + 1-(15Z-tetracosenoyl)-2-(9Z,12Z-octadecadienoyl)-sn-glycero-3-phospho-L-serine [cytosol] + H2O [cytosol]

6559. MNXR174667_e
   H(+) [cytosol] + ADP [cytosol] + phosphate [cytosol] + 1-hexacosanoyl-2-(9Z,12Z-octadecadienoyl)-sn-glycero-3-phospho-L-serine [extracellular space] ⇌ ATP [cytosol] + 1-hexacosanoyl-2-(9Z,12Z-octadecadienoyl)-sn-glycero-3-phospho-L-serine [cytosol] + H2O [cytosol]

6560. MNXR174668_e
   H(+) [cytosol] + ADP [cytosol] + phosphate [cytosol] + 1-hexacosanoyl-2-(9Z,12Z,15Z-octadecatrienoyl)-sn-glycero-3-phospho-L-serine [extracellular space] ⇌ ATP [cytosol] + 1-hexacosanoyl-2-(9Z,12Z,15Z-octadecatrienoyl)-sn-glycero-3-phospho-L-serine [cytosol] + H2O [cytosol]

6561. MNXR174669_e
   H(+) [cytosol] + ADP [cytosol] + phosphate [cytosol] + 1-(15Z-tetracosenoyl)-2-(9Z,12Z,15Z-octadecatrienoyl)-sn-glycero-3-phospho-L-serine [extracellular space] ⇌ ATP [cytosol] + 1-(15Z-tetracosenoyl)-2-(9Z,12Z,15Z-octadecatrienoyl)-sn-glycero-3-phospho-L-serine [cytosol] + H2O [cytosol]

6562. MNXR174670_e
   H(+) [cytosol] + ADP [cytosol] + phosphate [cytosol] + 1,2-dioctadecanoyl-sn-glycero-3-phosphate [extracellular space] ⇌ ATP [cytosol] + 1,2-dioctadecanoyl-sn-glycero-3-phosphate [cytosol] + H2O [cytosol]

6563. MNXR174671_e
   H(+) [cytosol] + ADP [cytosol] + phosphate [cytosol] + 1-octadecanoyl-sn-glycero-3-phosphate [extracellular space] ⇌ ATP [cytosol] + 1-octadecanoyl-sn-glycero-3-phosphate [cytosol] + H2O [cytosol]

6564. MNXR174673_e
   H(+) [cytosol] + ADP [cytosol] + phosphate [cytosol] + 2-dodecanoyl-sn-glycero-3-phospho-(1'-sn-glycerol) [extracellular space] ⇌ ATP [cytosol] + 2-dodecanoyl-sn-glycero-3-phospho-(1'-sn-glycerol) [cytosol] + H2O [cytosol]

6565. MNXR174674_e
   Phosphatidylglycerophosphate (dihexadec-9-enoyl, n-C16:1) [cytosol] + H(+) [extracellular space] + ADP [extracellular space] + phosphate [extracellular space] ⇌ Phosphatidylglycerophosphate (dihexadec-9-enoyl, n-C16:1) [extracellular space] + ATP [extracellular space] + H2O [extracellular space]

6566. MNXR174675_e
   H(+) [cytosol] + ADP [cytosol] + phosphate [cytosol] + phosphatidylglycerol (dihexadec-9-enoyl, n-C16:1) [extracellular space] ⇌ ATP [cytosol] + phosphatidylglycerol (dihexadec-9-enoyl, n-C16:1) [cytosol] + H2O [cytosol]

6567. MNXR174676_e
   H(+) [cytosol] + ADP [cytosol] + phosphate [cytosol] + dipalmitoyl-L-1-phosphatidyl-inositol [extracellular space] ⇌ ATP [cytosol] + dipalmitoyl-L-1-phosphatidyl-inositol [cytosol] + H2O [cytosol]

6568. MNXR174677_e
   H(+) [cytosol] + ADP [cytosol] + phosphate [cytosol] + dipalmitoyl-1-phosphatidyl-1D-myo-inositol 4-phosphate [extracellular space] ⇌ ATP [cytosol] + dipalmitoyl-1-phosphatidyl-1D-myo-inositol 4-phosphate [cytosol] + H2O [cytosol]

6569. MNXR174678_e
   H(+) [cytosol] + ADP [cytosol] + phosphate [cytosol] + 1-oleoyl-2-hexadecanoyl-sn-glycero-3-phospho-(1'-sn-glycerol-3'-phosphate) [extracellular space] ⇌ ATP [cytosol] + 1-oleoyl-2-hexadecanoyl-sn-glycero-3-phospho-(1'-sn-glycerol-3'-phosphate) [cytosol] + H2O [cytosol]

6570. MNXR174679_e
   H(+) [cytosol] + ADP [cytosol] + phosphate [cytosol] + 1,2-dioctadecanoyl-sn-glycero-3-phosphocholine [extracellular space] ⇌ ATP [cytosol] + 1,2-dioctadecanoyl-sn-glycero-3-phosphocholine [cytosol] + H2O [cytosol]

6571. MNXR174680_e
   H(+) [cytosol] + ADP [cytosol] + phosphate [cytosol] + 1-Acyl-sn-glycerol 3-phosphate [extracellular space] ⇌ ATP [cytosol] + 1-Acyl-sn-glycerol 3-phosphate [cytosol] + H2O [cytosol]

6572. MNXR174682_e
   H(+) [cytosol] + ADP [cytosol] + duvoglustat [cytosol] + phosphate [cytosol] ⇌ ATP [cytosol] + H2O [cytosol] + duvoglustat [extracellular space]

6573. MNXR178704_e
   duvoglustat [cytosol] ⇌ duvoglustat [extracellular space]

6574. MNXR178823_e
   H(+) [cytosol] + duvoglustat [cytosol] ⇌ H(+) [extracellular space] + duvoglustat [extracellular space]

6575. MNXR174683_e
   H(+) [cytosol] + 1-deoxyxylonojirimycin [cytosol] + ADP [cytosol] + phosphate [cytosol] ⇌ ATP [cytosol] + H2O [cytosol] + 1-deoxyxylonojirimycin [extracellular space]

6576. MNXR178705_e
   1-deoxyxylonojirimycin [cytosol] ⇌ 1-deoxyxylonojirimycin [extracellular space]

6577. MNXR178824_e
   H(+) [cytosol] + 1-deoxyxylonojirimycin [cytosol] ⇌ H(+) [extracellular space] + 1-deoxyxylonojirimycin [extracellular space]

6578. MNXR174685_e
   H(+) [cytosol] + ADP [cytosol] + D-altropyranose [cytosol] + phosphate [cytosol] ⇌ ATP [cytosol] + H2O [cytosol] + D-altropyranose [extracellular space]

6579. MNXR178709_e
   D-altropyranose [cytosol] ⇌ D-altropyranose [extracellular space]

6580. MNXR178832_e
   H(+) [cytosol] + D-altropyranose [cytosol] ⇌ H(+) [extracellular space] + D-altropyranose [extracellular space]

6581. MNXR174687_e
   H(+) [cytosol] + ADP [cytosol] + beta-D-xylose [cytosol] + phosphate [cytosol] ⇌ ATP [cytosol] + H2O [cytosol] + beta-D-xylose [extracellular space]

6582. MNXR174688_e
   H(+) [cytosol] + ADP [cytosol] + beta-L-arabinose [cytosol] + phosphate [cytosol] ⇌ ATP [cytosol] + H2O [cytosol] + beta-L-arabinose [extracellular space]

6583. MNXR178712_e
   beta-L-arabinose [cytosol] ⇌ beta-L-arabinose [extracellular space]

6584. MNXR178834_e
   H(+) [cytosol] + beta-L-arabinose [cytosol] ⇌ H(+) [extracellular space] + beta-L-arabinose [extracellular space]

6585. MNXR174689_e
   H(+) [cytosol] + ADP [cytosol] + alpha-D-kanosamine [cytosol] + phosphate [cytosol] ⇌ ATP [cytosol] + H2O [cytosol] + alpha-D-kanosamine [extracellular space]

6586. MNXR178715_e
   alpha-D-kanosamine [cytosol] ⇌ alpha-D-kanosamine [extracellular space]

6587. MNXR178839_e
   H(+) [cytosol] + alpha-D-kanosamine [cytosol] ⇌ H(+) [extracellular space] + alpha-D-kanosamine [extracellular space]

6588. MNXR174691_e
   H(+) [cytosol] + ADP [cytosol] + alpha-D-quinovopyranose [cytosol] + phosphate [cytosol] ⇌ ATP [cytosol] + H2O [cytosol] + alpha-D-quinovopyranose [extracellular space]

6589. MNXR178723_e
   alpha-D-quinovopyranose [cytosol] ⇌ alpha-D-quinovopyranose [extracellular space]

6590. MNXR178847_e
   H(+) [cytosol] + alpha-D-quinovopyranose [cytosol] ⇌ H(+) [extracellular space] + alpha-D-quinovopyranose [extracellular space]

6591. MNXR174692_e
   H(+) [cytosol] + alpha-D-fructofuranose [cytosol] + ADP [cytosol] + phosphate [cytosol] ⇌ ATP [cytosol] + H2O [cytosol] + alpha-D-fructofuranose [extracellular space]

6592. MNXR178851_e
   H(+) [cytosol] + alpha-D-fructofuranose [cytosol] ⇌ H(+) [extracellular space] + alpha-D-fructofuranose [extracellular space]

6593. MNXR192551_e
   alpha-D-fructofuranose [cytosol] ⇌ alpha-D-fructofuranose [extracellular space]

6594. MNXR174693_e
   H(+) [cytosol] + ADP [cytosol] + alpha-D-fructopyranose [cytosol] + phosphate [cytosol] ⇌ ATP [cytosol] + H2O [cytosol] + alpha-D-fructopyranose [extracellular space]

6595. MNXR178728_e
   alpha-D-fructopyranose [cytosol] ⇌ alpha-D-fructopyranose [extracellular space]

6596. MNXR178852_e
   H(+) [cytosol] + alpha-D-fructopyranose [cytosol] ⇌ H(+) [extracellular space] + alpha-D-fructopyranose [extracellular space]

6597. MNXR174694_e
   H(+) [cytosol] + ADP [cytosol] + beta-D-fructopyranose [cytosol] + phosphate [cytosol] ⇌ ATP [cytosol] + H2O [cytosol] + beta-D-fructopyranose [extracellular space]

6598. MNXR178729_e
   beta-D-fructopyranose [cytosol] ⇌ beta-D-fructopyranose [extracellular space]

6599. MNXR178853_e
   H(+) [cytosol] + beta-D-fructopyranose [cytosol] ⇌ H(+) [extracellular space] + beta-D-fructopyranose [extracellular space]

6600. MNXR174695_e
   H(+) [cytosol] + ADP [cytosol] + alpha-L-fructopyranose [cytosol] + phosphate [cytosol] ⇌ ATP [cytosol] + H2O [cytosol] + alpha-L-fructopyranose [extracellular space]

6601. MNXR178730_e
   alpha-L-fructopyranose [cytosol] ⇌ alpha-L-fructopyranose [extracellular space]

6602. MNXR178854_e
   H(+) [cytosol] + alpha-L-fructopyranose [cytosol] ⇌ H(+) [extracellular space] + alpha-L-fructopyranose [extracellular space]

6603. MNXR174696_e
   H(+) [cytosol] + ADP [cytosol] + beta-L-fructopyranose [cytosol] + phosphate [cytosol] ⇌ ATP [cytosol] + H2O [cytosol] + beta-L-fructopyranose [extracellular space]

6604. MNXR178731_e
   beta-L-fructopyranose [cytosol] ⇌ beta-L-fructopyranose [extracellular space]

6605. MNXR178855_e
   H(+) [cytosol] + beta-L-fructopyranose [cytosol] ⇌ H(+) [extracellular space] + beta-L-fructopyranose [extracellular space]

6606. MNXR174697_e
   H(+) [cytosol] + alpha-L-fructofuranose [cytosol] + ADP [cytosol] + phosphate [cytosol] ⇌ ATP [cytosol] + H2O [cytosol] + alpha-L-fructofuranose [extracellular space]

6607. MNXR178732_e
   alpha-L-fructofuranose [cytosol] ⇌ alpha-L-fructofuranose [extracellular space]

6608. MNXR178856_e
   H(+) [cytosol] + alpha-L-fructofuranose [cytosol] ⇌ H(+) [extracellular space] + alpha-L-fructofuranose [extracellular space]

6609. MNXR174698_e
   H(+) [cytosol] + ADP [cytosol] + beta-L-fructofuranose [cytosol] + phosphate [cytosol] ⇌ ATP [cytosol] + H2O [cytosol] + beta-L-fructofuranose [extracellular space]

6610. MNXR178733_e
   beta-L-fructofuranose [cytosol] ⇌ beta-L-fructofuranose [extracellular space]

6611. MNXR178857_e
   H(+) [cytosol] + beta-L-fructofuranose [cytosol] ⇌ H(+) [extracellular space] + beta-L-fructofuranose [extracellular space]

6612. MNXR174699_e
   H(+) [cytosol] + Neuraminic acid [cytosol] + ADP [cytosol] + phosphate [cytosol] ⇌ ATP [cytosol] + H2O [cytosol] + Neuraminic acid [extracellular space]

6613. MNXR178734_e
   Neuraminic acid [cytosol] ⇌ Neuraminic acid [extracellular space]

6614. MNXR178858_e
   H(+) [cytosol] + Neuraminic acid [cytosol] ⇌ H(+) [extracellular space] + Neuraminic acid [extracellular space]

6615. MNXR174700_e
   H(+) [cytosol] + ADP [cytosol] + beta-L-mannose [cytosol] + phosphate [cytosol] ⇌ ATP [cytosol] + H2O [cytosol] + beta-L-mannose [extracellular space]

6616. MNXR178736_e
   beta-L-mannose [cytosol] ⇌ beta-L-mannose [extracellular space]

6617. MNXR178860_e
   H(+) [cytosol] + beta-L-mannose [cytosol] ⇌ H(+) [extracellular space] + beta-L-mannose [extracellular space]

6618. MNXR174701_e
   H(+) [cytosol] + ADP [cytosol] + alpha-L-mannose [cytosol] + phosphate [cytosol] ⇌ ATP [cytosol] + H2O [cytosol] + alpha-L-mannose [extracellular space]

6619. MNXR178737_e
   alpha-L-mannose [cytosol] ⇌ alpha-L-mannose [extracellular space]

6620. MNXR178861_e
   H(+) [cytosol] + alpha-L-mannose [cytosol] ⇌ H(+) [extracellular space] + alpha-L-mannose [extracellular space]

6621. MNXR174702_e
   H(+) [cytosol] + 2H-pyran-2-one [cytosol] + ADP [cytosol] + phosphate [cytosol] ⇌ ATP [cytosol] + H2O [cytosol] + 2H-pyran-2-one [extracellular space]

Subsystem: Transport